Organism: Rattus norvegicus
Category: Metabolic

## Summary
A triglyceride (TG, triacylglycerol, TAG, or triacylglyceride) is an ester derived from glycerol and three fatty acids. Triglycerides are the main constituents of body fat in humans and other animals, as well as vegetable fat. They are also present in the blood to enable the bidirectional transference of adipose fat and blood glucose from the liver, and are a major component of human skin oils (Wikipedia). De novo biosynthesis of triglycerides is also known as the phosphatidic acid pathway, and it is mainly associated with the liver and adipose tissue. All membrane-localized enzymes are coloured dark green in the image. First, dihydroxyacetone phosphate (or glycerone phosphate) from glycolysis is used by the cytosolic enzyme glycerol-3-phosphate dehydrogenase [NAD(+)] to synthesize sn-glycerol 3-phosphate. Second, the mitochondrial outer membrane enzyme glycerol-3-phosphate acyltransferase esterifies an acyl-group to the sn-1 position of sn-glycerol 3-phosphate to form 1-acyl-sn-glycerol 3-phosphate (lysophosphatidic acid or LPA). The next three steps are localized to the endoplasmic reticulum membrane. The enzyme 1-acyl-sn-glycerol-3-phosphate acyltransferase converts LPA into phosphatidic acid (1,2-diacyl-sn-glycerol 3-phosphate) by esterifying an acyl-group to the sn-2 position of the glycerol backbone. Next, magnesium-dependent phosphatidate phosphatase catalyzes the conversion of phosphatidic acid into diacylglycerol. Last, the enzyme diacylglycerol O-acyltransferase synthesizes triacylglycerol from diacylglycerol and a fatty acyl-CoA.

## Proteins
Glycerol-3-phosphate dehydrogenase [NAD(+)] (Gpd1l, D3ZAP9); Glycerol-3-phosphate acyltransferase 2, mitochondrial (Gpat2, D3ZI76); 1-acylglycerol-3-phosphate O-acyltransferase 1; Lipin 2; Diacylglycerol O-acyltransferase 1 (Dgat1, Q9ERM3)

## Metabolites
Coenzyme A; DG(8:0/13:0/0:0); Dihydroxyacetone phosphate; Glycerol 3-phosphate; Hydrogen Ion; LPA(8:0/0:0); NAD; NADH; Octanoyl-CoA; PA(8:0/13:0); Phosphate; TG(8:0/13:0/14:0); Tetradecanoyl-CoA; Tridecanoyl-CoA; Water

## Reactions and transport
1. NADH + Dihydroxyacetone phosphate + Hydrogen Ion => NAD + Glycerol 3-phosphate; enzyme: Glycerol-3-phosphate dehydrogenase [NAD(+)], cytoplasmic (Gpd1l)
2. Octanoyl-CoA + Glycerol 3-phosphate => Coenzyme A + LPA(8:0/0:0); enzyme: Glycerol-3-phosphate acyltransferase 2, mitochondrial (Gpat2)
3. Transport: LPA(8:0/0:0) [Mitochondrial Outer Membrane] => LPA(8:0/0:0) [Endoplasmic Reticulum Membrane]
4. LPA(8:0/0:0) + Tridecanoyl-CoA => Coenzyme A + PA(8:0/13:0); enzyme: 1-acylglycerol-3-phosphate O-acyltransferase 1
5. Water + PA(8:0/13:0) => DG(8:0/13:0/0:0) + Phosphate; enzyme: Lipin 2
6. DG(8:0/13:0/0:0) + Tetradecanoyl-CoA => Coenzyme A + TG(8:0/13:0/14:0); enzyme: Diacylglycerol O-acyltransferase (Dgat1)

## Linked pathways
Glycolysis via Dihydroxyacetone phosphate

Pathway: De Novo Triacylglycerol Biosynthesis TG(8:0/13:0/14:0) (SMP0104765, PW105806)